Cardiolipin Biosynthesis CL(18:1(9Z)/20:5(5Z,8Z,11Z,14Z,17Z)/20:2(11Z,14Z)/20:2(11Z,14Z)) (SMP0293259, PW298884)

Organism: Mus musculus
Category: Metabolite Pathway / Metabolic
Propagated by homology from PW217513

Summary
Cardiolipin (CL) is an important component of the inner mitochondrial membrane where it constitutes about 20% of the total lipid composition. It is essential for the optimal function of numerous enzymes that are involved in mitochondrial energy metabolism (Wikipedia). Cardiolipin biosynthesis occurs mainly in the mitochondria, but there also exists an alternative synthesis route for CDP-diacylglycerol that takes place in the endoplasmic reticulum. This second route may supplement this pathway. All membrane-localized enzymes are coloured dark green in the image. First, dihydroxyacetone phosphate (or glycerone phosphate) from glycolysis is used by the cytosolic enzyme glycerol-3-phosphate dehydrogenase [NAD(+)] to synthesize sn-glycerol 3-phosphate. Second, the mitochondrial outer membrane enzyme glycerol-3-phosphate acyltransferase esterifies an acyl-group to the sn-1 position of sn-glycerol 3-phosphate to form 1-acyl-sn-glycerol 3-phosphate (lysophosphatidic acid or LPA). Third, the enzyme 1-acyl-sn-glycerol-3-phosphate acyltransferase converts LPA into phosphatidic acid (PA or 1,2-diacyl-sn-glycerol 3-phosphate) by esterifying an acyl-group to the sn-2 position of the glycerol backbone. PA is then transferred to the inner mitochondrial membrane to continue cardiolipin synthesis. Fourth, magnesium-dependent phosphatidate cytidylyltransferase catalyzes the conversion of PA into CDP-diacylglycerol. Fifth, CDP-diacylglycerol--glycerol-3-phosphate 3-phosphatidyltransferase synthesizes phosphatidylglycerophosphate (PGP). Sixth, phosphatidylglycerophosphatase and protein-tyrosine phosphatase dephosphorylates PGP to form phosphatidylglycerol (PG). Last, cardiolipin synthase catalyzes the synthesis of cardiolipin by transferring a phosphatidyl group from a second CDP-diacylglycerol to PG. It requires a divalent metal cation cofactor.

Proteins
Glycerol-3-phosphate dehydrogenase [NAD(+)], cytoplasmic (Gpd1, P13707); Glycerol-3-phosphate dehydrogenase [NAD(+)], cytoplasmic (Gpd1, Q5DTS5); 1-Acyl-sn-glycerol-3-phosphate acyltransferase epsilon (Agpat5, Q9D1E8); 1-acyl-sn-glycerol-3-phosphate acyltransferase epsilon (Agpat5, Q8CGN6); Phosphatidate cytidylyltransferase 2 (Cds2, Q99L43); Phosphatidate cytidylyltransferase 2 (Cds2, Q6NSU1); CDP-diacylglycerol--glycerol-3-phosphate 3-phosphatidyltransferase, mitochondrial (Pgs1, Q8BHF7); CDP-diacylglycerol--glycerol-3-phosphate 3-phosphatidyltransferase, mitochondrial (Pgs1, Q8R4R7); Phosphatidylglycerophosphatase and protein-tyrosine phosphatase 1 (Ptpmt1, Q66GT5); Phosphatidylglycerophosphatase and protein-tyrosine phosphatase 1 (Ptpmt1, Q9D622); Glycerol-3-phosphate acyltransferase; Cardiolipin synthase

Genes in the diagram
Gpam, Crls1

Metabolites
CDP-DG(18:1(9Z)/20:5(5Z,8Z,11Z,14Z,17Z)); Coenzyme A; Cytidine monophosphate; Cytidine triphosphate; Dihydroxyacetone phosphate; Eicosapentaenoyl-CoA; Glycerol 3-phosphate; Hydrogen Ion; LysoPA(18:1(9Z)/0:0); NAD; NADH; Oleoyl-CoA; PA(18:1(9Z)/20:5(5Z,8Z,11Z,14Z,17Z)); PG(16:0/16:0); PGP(18:1(9Z)/20:5(5Z,8Z,11Z,14Z,17Z)); Phosphate; Pyrophosphate; Water

Reactions among these elements
1. Dihydroxyacetone phosphate + NADH => Glycerol 3-phosphate + NAD; enzyme: Glycerol-3-phosphate dehydrogenase [NAD(+)], cytoplasmic (Gpd1)
2. CDP-DG(18:1(9Z)/20:5(5Z,8Z,11Z,14Z,17Z)) + Glycerol 3-phosphate => PGP(18:1(9Z)/20:5(5Z,8Z,11Z,14Z,17Z)) + Cytidine monophosphate; enzyme: CDP-diacylglycerol--glycerol-3-phosphate 3-phosphatidyltransferase, mitochondrial
3. Oleoyl-CoA + Glycerol 3-phosphate => Coenzyme A + LysoPA(18:1(9Z)/0:0); enzyme: Glycerol-3-phosphate acyltransferase (Gpam), glycerol-3-phosphate acyltransferase
4. LysoPA(18:1(9Z)/0:0) + Eicosapentaenoyl-CoA => Coenzyme A + PA(18:1(9Z)/20:5(5Z,8Z,11Z,14Z,17Z)); enzyme: 1-Acyl-sn-glycerol-3-phosphate acyltransferase epsilon

References
PMID 3027100, PMID 3755721, PMID 3015943, PMID 1721057, PMID 16682971, PMID 16141072